267671.5.cop (O2U/Lepto-Gluc-Metab): Phenylalanine metabolism
Organism: an organism or community that the file does not name
17 reactions and 29 genes.
The model file names no subsystems; reactions are grouped by the subsystem or pathway that their identifiers have in BiGG, VMH, KEGG or MetaCyc, so a group may be only a fragment of its pathway.
Gene identifiers with a prefix, such as npu:Npun_R3683, appear to be sequence matches in KEGG and can belong to other species.

1. Caffeoyl-CoA O-methyltransferase, EC 2.1.1.104
   Caffeoyl-CoA + S-Adenosyl-L-methionine <-> Feruloyl-CoA + S-Adenosyl-homocysteine + H+  (cytosol)
   Genes: npu:Npun_R3683 or fsy:FsymDg_0641 or hyj:FHG12_12845 or frx:F7310_09940

2. 3-oxo-5,6-dehydrosuberyl-CoA thiolase, EC 2.3.1.16
   (5Z)-7-carboxy-3-oxohept-5-enoyl-CoA + CoA <-> 5-Carboxy-2-pentenoyl-CoA + Acetyl-CoA  (cytosol)
   Genes: lie:LIF_A0748 or aalg:AREALGSMS7_02917

3. Succinyl-CoA:acetyl-CoA C-acyltransferase, EC 2.3.1.-, 2.3.1.16, 2.3.1.174
   Acetyl-CoA + Succinyl-CoA <-> 3-Oxoadipyl-CoA + CoA  (cytosol)
   Genes: lic:LIC_13279 or lil:LA_2689

4. 2,3-Dehydroadipyl-Coa Hydratase, EC 4.2.1.17
   (3S)-3-Hydroxyadipyl-CoA <-> H2O + 5-Carboxy-2-pentenoyl-CoA  (cytosol)
   Genes: lie:LIF_A2699 or lil:LA_1032 or lis:LIL_10573

5. 2-(1,2-Epoxy-1,2-Dihydrophenyl)Acetyl-Coa Isomerase, EC 5.3.3.18
   2-Oxepin-2(3H)-ylideneacetyl-CoA -> 2-(1,2-Epoxy-1,2-dihydrophenyl)acetyl-CoA  (cytosol)
   Genes: lie:LIF_A0748 or aalg:AREALGSMS7_02917

6. 2-phenylacetamide amidohydrolase, EC 3.5.1.4
   2-Phenylacetamide + H2O + H+ <-> PACT + NH3  (cytosol)
   Genes: lagg:B0E33_10030 or lic:LIC_12392 or fbt:D770_25305

7. Phenylacetate-Coa Ligase, EC 6.2.1.30
   ATP + CoA + PACT -> PPi + AMP + 2 H+ + Phenylacetyl-CoA  (cytosol)
   Genes: dwd:DSCW_47150

8. R09840, EC 3.1.2.-
   Phenylacetyl-CoA + H2O -> 2-phenylacetate + CoA + H+  (cytosol)
   Genes: cct:CC1_05430

9. Phenylacetyl-Coa:Oxygen Oxidoreductase (1,2-Epoxidizing), EC 1.14.13.149
   NADPH + O2 + H+ + Phenylacetyl-CoA -> H2O + NADP + 2-(1,2-Epoxy-1,2-dihydrophenyl)acetyl-CoA  (cytosol)
   Genes: bagr:BA6348_06555 or fse:DI487_07280

10. phenylacetyl-CoA:quinone oxidoreductase, EC 1.17.5.1
   H2O + 2 Chinone + Phenylacetyl-CoA <-> Phenylglyoxylyl-CoA + 2 Quinol  (cytosol)
   Genes: tak:Tharo_1296

11. phenylglyoxylyl-CoA hydrolase, EC 3.1.2.25
   H2O + Phenylglyoxylyl-CoA -> Benzoylformate + CoA + H+  (cytosol)
   Genes: tak:Tharo_1296

12. Phenylalanine Transaminase, EC 2.6.1.1, 2.6.1.5, 2.6.1.57
   L-Glutamate + Phenylpyruvate <-> 2-Oxoglutarate + L-Phenylalanine  (cytosol)
   Genes: lil:LA_1182 or lic:LIC_11790 or kst:KSMBR1_2855 or pmut:DPM13_18890 or kqi:F1D05_15540

13. Phenylpropanoate:NAD+ delta2-oxidoreductase, EC 1.3.1.31
   (E)-Cinnamate + NADH + H+ <-> Phenylpropanoate + NAD  (cytosol)
   Genes: cbei:LF65_02094

14. 3-phenylpropanoate,NADH:oxygen oxidoreductase (2,3-hydroxylating), EC 1.14.12.19
   NADH + O2 + H+ + Phenylpropanoate -> cis-3-(3-carboxyethyl)-3,5-cyclohexadiene-1,2-diol + NAD  (cytosol)
   Genes: lic:LIC_10633

15. Aminephen-Rxn.P, EC 1.4.3.21, 1.4.3.4, 1.4.3.6
   Phenethylamine + H2O + O2 -> alpha-Tolualdehyde + NH3 + H2O2  (cytosol)
   Genes: cthe:Chro_2389 or grs:C7S20_17155

16. trans-Cinnamate,NADH:oxygen oxidoreductase (2,3-hydroxylating), EC 1.14.12.19
   NADH + O2 + H+ + (E)-Cinnamate -> cis-3-(3-Carboxyethenyl)-3,5-cyclohexadiene-1,2-diol + NAD  (cytosol)
   Genes: lic:LIC_10633

17. N-Benzoylglycine amidohydrolase, EC 3.5.1.32
   Hippurate + H2O <-> Glycine + Benzoate  (cytosol)
   Genes: ngg:RG540_CH38170